One subsystem of 2702.491 (emmamglass/bacterialvaginosis_interactions), a genome-scale metabolic model of Gardnerella vaginalis: 13 reactions and 18 genes.
The model file names no subsystems; reactions are grouped by the subsystem or pathway that their identifiers have in BiGG, VMH, KEGG or MetaCyc, so a group may be only a fragment of its pathway.
The model names genes by KEGG entries, such as scou:SCORR_v1c07590. These are probably homologs, not this organism's own genes.

1. Phosphoglucomutase, EC 5.4.2.2, 5.4.2.7
   Ribose 1-phosphate ⇌ alpha-D-Ribose 5-phosphate  (cytosol)
   Genes: scou:SCORR_v1c07590 or gva:HMPREF0424_0298

2. Transketolase, EC 2.2.1.1
   D-Xylulose5-phosphate + alpha-D-Ribose 5-phosphate ⇌ Glyceraldehyde3-phosphate + Sedoheptulose7-phosphate  (cytosol)
   Genes: apv:Apar_0129

3. Transaldolase, EC 2.2.1.2
   Sedoheptulose7-phosphate + Glyceraldehyde3-phosphate ⇌ D-fructose-6-phosphate + D-Erythrose4-phosphate  (cytosol)
   Genes: gvg:HMPREF0421_20790

4. D-Fructose 6-phosphate:D-glyceraldehyde-3-phosphate glycolaldehyde transferase, EC 2.2.1.1
   D-Xylulose5-phosphate + D-Erythrose4-phosphate ⇌ Glyceraldehyde3-phosphate + 6-O-phosphonato-beta-D-fructofuranose  (cytosol)
   Genes: apv:Apar_0129

5. Ribokinase, EC 2.7.1.15
   ATP + D-Ribose ⇌ ribose-5-phosphate + ADP + H+  (cytosol)
   Genes: phau:PH4a_17015 or gvg:HMPREF0421_20202 or mbj:KQ51_01759 or gva:HMPREF0424_1334 or svi:Svir_18020

6. 5-phosphoribose isomerase, EC 5.3.1.6
   ribose-5-phosphate ⇌ D-Ribulose5-phosphate  (cytosol)
   Genes: gva:HMPREF0424_0296

7. Erythrose-4-Phosphate Epimerase, EC 5.1.3.1
   D-Ribulose5-phosphate ⇌ D-Xylulose5-phosphate  (cytosol)
   Genes: gva:HMPREF0424_0803

8. D-Xylulose 5-Phosphate D-Glyceraldehyde-3-Phosphate-Lyase (Adding Phosphate; Acetyl-Phosphate-Forming), EC 4.1.2.22, 4.1.2.9
   Phosphate + D-Xylulose5-phosphate → H2O + Glyceraldehyde3-phosphate + Acetylphosphate  (cytosol)
   Genes: gva:HMPREF0424_0625

9. Phosphogluconate Dehydrogenase (Decarboxylating), EC 1.1.1.351, 1.1.1.44
   6-Phospho-D-gluconate + NADP ⇌ NADPH + CO2 + D-Ribulose5-phosphate  (cytosol)
   Genes: snu:SPNA45_01674 or gva:HMPREF0424_0180

10. 5-phosphoribose pyrophosphorylase, EC 2.7.6.1
   ATP + ribose-5-phosphate ⇌ AMP + H+ + PRPP  (cytosol)
   Genes: gva:HMPREF0424_1015 or gva:HMPREF0424_1175

11. Deoxyribokinase, EC 2.7.1.15
   deoxyribose-5-phosphate + ADP + H+ ⇌ Thyminose + ATP  (cytosol)
   Genes: phau:PH4a_17015 or gvg:HMPREF0421_20202 or mbj:KQ51_01759 or gva:HMPREF0424_1334 or svi:Svir_18020

12. 6-phosphoglucose dehydrogenase, EC 1.1.1.49
   NADP + beta-D-Glucose 6-phosphate ⇌ 6-phospho-D-glucono-1-5-lactone + NADPH + H+  (cytosol)
   Genes: gva:HMPREF0424_0185

13. 6-Phosphogluconolactonase, EC 3.1.1.31
   H2O + 6-phospho-D-glucono-1-5-lactone ⇌ H+ + 6-Phospho-D-gluconate  (cytosol)
   Genes: gva:HMPREF0424_0183

Genes: scou:SCORR_v1c07590, gva:HMPREF0424_0298, phau:PH4a_17015, gvg:HMPREF0421_20202, mbj:KQ51_01759, gva:HMPREF0424_1334, svi:Svir_18020, gva:HMPREF0424_0185, gva:HMPREF0424_0803, snu:SPNA45_01674, gva:HMPREF0424_0180, gva:HMPREF0424_0296, gva:HMPREF0424_0625, gva:HMPREF0424_1015, gva:HMPREF0424_1175, gvg:HMPREF0421_20790, gva:HMPREF0424_0183, apv:Apar_0129

Subsystem: Pentose phosphate pathway